One subsystem of AGORA2 Mycobacterium abscessus 5S 0304, a genome-scale metabolic model of Mycobacterium abscessus 5S 0304, version 2.01: 10 reactions and 9 genes.
Reactions are grouped by the subsystem they have in other AGORA2 strains.

1. glutamate-1-semialdehyde aminotransferase, EC 5.4.3.8
   L-Glutamate 1-semialdehyde <=> 5-Amino-4-oxopentanoate  (cytoplasm)
   Genes: HJ82_RS09275

2. Porphobilinogen Synthase, EC 4.2.1.24
   2 5-Amino-4-oxopentanoate => 2 H2O + H+ + Porphobilinogen  (cytoplasm)
   Genes: HJ82_RS09220

3. Hydroxymethylbilane Synthase, EC 2.5.1.61, 4.3.1.8
   H2O + 4 Porphobilinogen => Hydroxymethylbilane + 4 Ammonium  (cytoplasm)
   Genes: HJ82_RS09210

4. Uroporphyrinogen-Iii Synthase, EC 4.2.1.75
   Hydroxymethylbilane => H2O + Uroporphyrinogen III  (cytoplasm)
   Genes: HJ82_RS09215

5. Uroporphyrinogen Decarboxylase (Uroporphyrinogen Iii), EC 4.1.1.37
   4 H+ + Uroporphyrinogen III => 4 CO2 + Coproporphyrinogen III  (cytoplasm)
   Genes: HJ82_RS14870

6. Coproporphyrinogen Oxidase (O2 Required), EC 1.3.3.3
   Coproporphyrinogen III + 2 H+ + O2 => 2 CO2 + 2 H2O + Protoporphyrinogen IX  (cytoplasm)
   Genes: HJ82_RS22305

7. protoporphyrin hydrolase, EC 1.3.3.4
   3 O2 + 2 Protoporphyrinogen IX => 6 H2O + 2 Protoporphyrin  (cytoplasm)
   Genes: HJ82_RS14875

8. Ferrochelatase, Cytosol
   Fe2+ + Protoporphyrin => 2 H+ + Protoheme  (cytoplasm)
   Genes: HJ82_RS17640

9. Heme O synthase, EC 2.5.1.-
   Farnesyl diphosphate + H2O + Protoheme => Heme O + Diphosphate  (cytoplasm)
   Genes: HJ82_RS17455

10. uroporphyrinogen decarboxylase (uroporphyrinogen I), EC 4.1.1.37
   UroporphyrinogenI + 4 H+ => 4 CO2 + Coproporphyrinogen I  (cytoplasm)
   Genes: HJ82_RS14870

Subsystem: Heme synthesis